ArabidopsisCoreModel (emilpaulitz/PCM): cysteine synthesis
Organism: Arabidopsis thaliana
4 reactions and 11 genes.

1. Ser O-acetyltransferase, EC 2.3.1.30
   Acetyl-Coenzyme A + L-Serine => CoA + O-Acetyl-L-serine  (cytosol)
   Genes: SERAT2;1 [AT1G55920] or ATSERAT3;1 [AT2G17640] or SERAT2;2 [AT3G13110] or SERAT3;2 [AT4G35640] or SERAT1;1 [AT5G56760]

2. Cys synthase, EC 2.5.1.47
   O-Acetyl-L-serine + Hydrogen sulfide => H+ + L-Cysteine + Acetate  (cytosol)
   Genes: OASA1 [AT4G14880] or OASA2 [AT3G22460]

3. Ser O-acetyltransferase, EC 2.3.1.30
   Acetyl-Coenzyme A + L-Serine => CoA + O-Acetyl-L-serine  (mitochondrion)
   Genes: SERAT2;1 [AT1G55920] or SERAT2;2 [AT3G13110]

4. Cys synthase, EC 2.5.1.47
   O-Acetyl-L-serine + Hydrogen sulfide => H+ + L-Cysteine + Acetate  (mitochondrion)
   Genes: CYSC1 [AT3G61440] or CS26 [AT3G03630] or OASB [AT2G43750] or CYSD2 [AT5G28020]

Genes: SERAT2;1, ATSERAT3;1, SERAT2;2, SERAT3;2, SERAT1;1, OASA1, OASA2, CYSC1, CS26, OASB, CYSD2